One subsystem of . (ModelSEED/MicrobiomeNotebooks), a genome-scale metabolic model of an organism or community that the file does not name: 6 reactions and 9 genes.
The model file names no subsystems; reactions are grouped by the subsystem or pathway that their identifiers have in BiGG, VMH, KEGG or MetaCyc, so a group may be only a fragment of its pathway.

1. (3R)-3-Hydroxybutanoyl-CoA hydro-lyase, EC 4.2.1.55
   (R)-3-Hydroxybutanoyl-CoA <-> H2O + Crotonyl-CoA  (cytosol)
   Genes: KBDCAC_03745

2. (R,R)-tartrate hydro-lyase (oxaloacetate-forming), EC 4.2.1.32
   Tartrate -> H2O + Oxaloacetate  (cytosol)
   Genes: KBDCAC_00040 and KBDCAC_00035

3. hydrogen-peroxide:hydrogen-peroxide oxidoreductase, EC 1.11.1.21, 1.11.1.6
   2 H2O + O2 -> 2 H2O2  (cytosol)
   Genes: KBDCAC_10620

4. 4-hydroxy-2-oxoglutarate glyoxylate-lyase (pyruvate-forming), EC 4.1.3.16, 4.1.3.42
   4-Hydroxy-2-oxoglutarate <-> Pyruvate + Glyoxalate  (cytosol)
   Genes: (KBDCAC_04350 or KBDCAC_14925) and (KBDCAC_04350 or KBDCAC_14925)

5. 2-Phosphoglycolate phosphohydrolase, EC 3.1.3.18
   H2O + 2-Phosphoglycolate -> Phosphate + Glycolate  (cytosol)
   Genes: KBDCAC_04525 or KBDCAC_10780 or KBDCAC_11645

6. Oxalate carboxy-lyase, EC 4.1.1.2
   Oxalate + H+ -> CO2 + Formate  (cytosol)

Subsystem: Glyoxylate and dicarboxylate metabolism